Purine metabolism in an organism or community that the file does not name
Subsystem of JX_bin_31_pep (JianfengLiu1/Biohydrogen_GEMs_iMeta), a genome-scale metabolic model of an organism or community that the file does not name. It holds 7 reactions and 5 genes.
The model file names no subsystems; reactions are grouped by the subsystem or pathway that their identifiers have in BiGG, VMH, KEGG or MetaCyc, so a group may be only a fragment of its pathway.

1. DGTP:pyruvate 2-O-phosphotransferase, cytosol (AGPOP), EC 2.7.1.40
   DGDP + H+ + Phosphoenolpyruvate => DGTP + Pyruvate  (cytosol)
   Genes: JX_bin_31_GM000859
   Rhea 30791, 30792; KEGG R01858; MetaNetX MNXR95613

2. Deoxyguanosine kinase (DGNSK), EC 2.7.1.113, 2.7.1.145, 2.7.1.74
   ATP + Deoxyguanosine => ADP + DGMP + H+  (cytosol)
   Genes: JX_bin_31_GM001163
   Rhea 19201, 19202; KEGG R01967; MetaNetX MNXR97323

3. GDPDPKE
   ATP + GTP + 6 H+ => AMP + PppGpp  (cytosol)
   Genes: JX_bin_31_GM001245 or JX_bin_31_GM001636

4. GDTPR
   H2O + PppGpp => 8 H+ + Phosphate + Guanosine 3',5'-bis(diphosphate)  (cytosol)
   Genes: JX_bin_31_GM001245

5. PPGPPDPE
   H2O + PppGpp => GTP + 7 H+ + Diphosphate  (cytosol)
   Genes: JX_bin_31_GM001636

6. Ribosylpyrimidine nucleosidase (GNNUC), EC 3.2.2.1, 3.2.2.8
   Guanosine + H2O => Guanine + D-Ribose  (cytosol)
   Genes: JX_bin_31_GM001420
   Rhea 30771, 30772; KEGG R01677; MetaNetX MNXR100392

7. DATP:pyruvate O2-phosphotransferase Purine metabolism EC:2.7.1.40 (r0280)
   DADP + H+ + Phosphoenolpyruvate => DATP + Pyruvate  (cytosol)
   Genes: JX_bin_31_GM000859
   Rhea 30727, 30728; KEGG R01138; MetaNetX MNXR97145